One subsystem of VcorneaeATCC50505 (maureencarey/paradigm), a genome-scale metabolic model of an organism or community that the file does not name: 23 reactions and 16 genes.
The model file names no subsystems; reactions are grouped by the subsystem or pathway that their identifiers have in BiGG, VMH, KEGG or MetaCyc, so a group may be only a fragment of its pathway.

- D-Erythrose 4-phosphate + H2O + Nicotinamide adenine dinucleotide → 4-Phospho-D-erythronate + 2 H+ + Nicotinamide adenine dinucleotide - reduced in the cytosol. Erythrose 4-phosphate dehydrogenase (EC 1.2.1.72), encoded by VICG_00993-t26_1-p1 or VICG_00994-t26_1-p1.
- ATP + L-Glutamate + TRNA (Glu) → AMP + L-Glutamyl-tRNA(Glu) + Diphosphate in the cytosol. Glutamyl-tRNA synthetase (EC 6.1.1.24, 6.1.1.17), encoded by VICG_00261-t26_1-p1.
- ATP + H+ + MoaD Protein with carboxylate → MoaD Protein with bound AMP + Diphosphate in the cytosol. Molybdopterin synthase sulfurylase, encoded by VICG_00865-t26_1-p1 or VICG_01312-t26_1-p1 or VICG_01359-t26_1-p1.
- IscS with bound sulfur + MoaD Protein with bound AMP + Nicotinamide adenine dinucleotide - reduced → AMP + IscS sulfur acceptor protein + MoaD Protein with thiocarboxylate + Nicotinamide adenine dinucleotide in the cytosol. MoaD sulfuration (nadh, assumed), encoded by VICG_00934-t26_1-p1 or VICG_00935-t26_1-p1.
- L-Cysteine + IscS sulfur acceptor protein → L-Alanine + IscS with bound sulfur in the cytosol. ISC Cysteine desulfuration, encoded by VICG_00934-t26_1-p1 or VICG_00935-t26_1-p1.
- L-Alanine + H+ + Pimeloyl-CoA → 8-Amino-7-oxononanoate + CO2 + Coenzyme A in the cytosol. 8-amino-7-oxononanoate synthase (EC 2.3.1.47), encoded by VICG_01793-t26_1-p1.
- L-Alanine + Pyridoxal 5'-phosphate → Pyridoxamine 5'-phosphate + Pyruvate in the cytosol. Alanine transaminase, encoded by VICG_01066-t26_1-p1.
- Flavin adenine dinucleotide reduced + 2 Fe2+ + 2 IscS with bound sulfur + IscU scaffold protein → Flavin adenine dinucleotide oxidized + 6 H+ + 2 IscS sulfur acceptor protein + IscU with bound [2Fe-2S] cluster in the cytosol. ISC [2Fe-2S] Synthesis, encoded by (VICG_00934-t26_1-p1 and VICG_01252-t26_1-p1) or (VICG_00935-t26_1-p1 and VICG_01252-t26_1-p1) or VICG_00934-t26_1-p1 or VICG_01252-t26_1-p1.
- Flavin adenine dinucleotide reduced + 2 Fe2+ + 2 IscS with bound sulfur + IscU with bound [2Fe-2S] cluster → Flavin adenine dinucleotide oxidized + 6 H+ + 2 IscS sulfur acceptor protein + IscU with two bound [2Fe-2S] clusters in the cytosol. ISC [2Fe-2S] Synthesis II, encoded by (VICG_00934-t26_1-p1 and VICG_01252-t26_1-p1) or (VICG_00935-t26_1-p1 and VICG_01252-t26_1-p1) or VICG_00934-t26_1-p1 or VICG_01252-t26_1-p1.
- Flavin adenine dinucleotide reduced + 2 H+ + IscU with two bound [2Fe-2S] clusters → Flavin adenine dinucleotide oxidized + IscU with bound [4Fe-4S] cluster in the cytosol. ISC [4Fe-4S] Reduction, encoded by VICG_01252-t26_1-p1.
- 4 H+ + IscU with bound [4Fe-4S] cluster → [4Fe-4S] iron-sulfur cluster + IscU scaffold protein in the cytosol. ISC [4Fe-4S] Transfer, encoded by VICG_01252-t26_1-p1.
- [2Fe-1S] desulfurated iron-sulfur cluster + IscS with bound sulfur + IscU scaffold protein → 4 H+ + IscS sulfur acceptor protein + IscU with bound [2Fe-2S] cluster in the cytosol. ISC [2Fe-2S] regeneration, encoded by (VICG_00934-t26_1-p1 and VICG_01252-t26_1-p1) or (VICG_00935-t26_1-p1 and VICG_01252-t26_1-p1) or VICG_00934-t26_1-p1 or VICG_01252-t26_1-p1.
- 4 H+ + IscU with bound [2Fe-2S] cluster → [2Fe-2S] iron-sulfur cluster + IscU scaffold protein in the cytosol. ISC [2Fe-2S] Transfer, encoded by VICG_01252-t26_1-p1.
- ATP + Dehydroglycine + 1-deoxy-D-xylulose 5-phosphate + H+ + IscS with bound sulfur + Nicotinamide adenine dinucleotide phosphate - reduced → 4-Methyl-5-(2-phosphoethyl)-thiazole + AMP + CO2 + 2 H2O + IscS sulfur acceptor protein + Nicotinamide adenine dinucleotide phosphate + Diphosphate in the cytosol. Thiazole phosphate synthesis, encoded by VICG_00865-t26_1-p1 or VICG_00934-t26_1-p1 or VICG_00935-t26_1-p1.
- ATP + Nicotinamide adenine dinucleotide → ADP + H+ + Nicotinamide adenine dinucleotide phosphate in the cytosol. NAD kinase (EC 2.7.1.23), encoded by VICG_00945-t26_1-p1.
- Beta-Alanine + ATP + (R)-Pantoate → AMP + H+ + (R)-Pantothenate + Diphosphate in the cytosol. Pantothenate synthase (EC 6.3.2.1), encoded by VICG_00551-t26_1-p1.
- ATP + (R)-Pantothenate → D-4'-Phosphopantothenate + ADP + H+ in the cytosol. Pantothenate kinase (EC 2.7.1.33), encoded by VICG_01240-t26_1-p1.
- ATP + L-Cysteine + 1-deoxy-D-xylulose 5-phosphate + L-Tyrosine → 4-Hydroxy-benzyl alcohol + 4-Methyl-5-(2-phosphoethyl)-thiazole + L-Alanine + AMP + CO2 + H2O + H+ + Diphosphate in the cytosol. Thiazole phosphate synthesis, encoded by (VICG_00934-t26_1-p1 and VICG_01312-t26_1-p1) or VICG_00934-t26_1-p1 or VICG_01312-t26_1-p1.
- D-Alanine + Pyridoxal 5'-phosphate → Pyridoxamine 5'-phosphate + Pyruvate in the cytosol. D-alanine transaminase, encoded by VICG_01066-t26_1-p1.
- 7,8-Dihydrofolate + H+ + Nicotinamide adenine dinucleotide phosphate - reduced → Nicotinamide adenine dinucleotide phosphate + 5,6,7,8-Tetrahydrofolate in the cytosol. Dihydrofolate reductase (EC 1.5.1.3), encoded by VICG_00553-t26_1-p1.
- 2-Amino-4-hydroxy-6-(erythro-1,2,3-trihydroxypropyl)dihydropteridine triphosphate + H2O → Dihydroneopterin monophosphate + H+ + Diphosphate in the cytosol. Dihydroneopterin triphosphate pyrophosphatase (EC 3.6.1.67), encoded by VICG_01761-t26_1-p1.
- Dihydroneopterin monophosphate + H2O → Dihydroneopterin + Phosphate in the cytosol. Dihydroneopterin monophosphate dephosphorylase (EC 3.6.1.-), encoded by VICG_01761-t26_1-p1.
- Oxidized glutathione + H+ + Nicotinamide adenine dinucleotide phosphate - reduced ⇌ 2 Reduced glutathione + Nicotinamide adenine dinucleotide phosphate in the cytosol. Glutathione oxidoreductase (EC 1.8.1.7), no gene assigned.

Subsystem: Cofactor and Prosthetic Group Biosynthesis